Pathway: Protein export - Listeria monocytogenes J1816 (serotype 4b)
KEGG pathway lmoj03060
Organism: Listeria monocytogenes J1816 (serotype 4b) (Prokaryotes > Bacteria > Bacilli > Listeria)
Projected from a reference pathway through KEGG orthologs, so not all of it need apply to this organism.
Class: Genetic Information Processing > Folding, sorting and degradation

[Genes]
  LM220_08315: preprotein translocase subunit SecY [K03076]
  LM220_01447: preprotein translocase subunit SecE [K03073]
  LM220_14057: preprotein translocase subunit SecG [K03075]
  LM220_19675: preprotein translocase subunit SecD [K12257]
  LM220_11897: preprotein translocase subunit YajC [K03210]
  LM220_14040: OxaA precursor [K03217]
  LM220_19450: OxaA precursor [K03217]
  LM220_07427: preprotein translocase subunit SecA [K03070; EC 7.4.2.8]
  LM220_09685: preprotein translocase subunit SecA [K03070; EC 7.4.2.8]
  LM220_20075: signal recognition particle [K03106; EC 3.6.5.4]
  LM220_20080: cell division protein FtsY [K03110]
  LM220_00700: signal peptidase I [K03100; EC 3.4.21.89]
  LM220_00715: signal peptidase [K03100; EC 3.4.21.89]
  LM220_19330: signal peptidase [K03100; EC 3.4.21.89]
  LM220_09245: peptidase A8 [K03101; EC 3.4.23.36]
